One subsystem of 824.5 (emmamglass/Bacterial_Pathogens_GENRE_Database), a genome-scale metabolic model of Campylobacter gracilis: 6 reactions and 4 genes.
The model file names no subsystems; reactions are grouped by the subsystem or pathway that their identifiers have in BiGG, VMH, KEGG or MetaCyc, so a group may be only a fragment of its pathway.
The model names genes by KEGG entries, such as cgra:CGRAC_0923. These are probably homologs, not this organism's own genes.

- R-S-Cysteinylglycine + H2O <-> R-S-Alanine + Glycine in the cytosol. Cytosol Aminopeptidase (EC 3.4.11.1, 3.4.11.2, 3.4.11.23), encoded by cgra:CGRAC_0923 or cgra:CGRAC_1108.
- Cys-Gly + H2O <-> Glycine + L-Cysteine in the cytosol. L-cysteinylglycine dipeptidase (EC 3.4.11.1, 3.4.11.2, 3.4.11.23), encoded by cgra:CGRAC_0923 or cgra:CGRAC_1108.
- Oxidized glutathione + NADPH + H+ <-> NADP + 2 GSH in the cytosol. Glutathione Reductase (Nadph) (EC 1.6.4.2, 1.8.1.7), encoded by llm:llmg_2331.
- Spermidine + ATP + GSH -> Glutathionylspermidine + ADP + Phosphate + H+ in the cytosol. gamma-L-Glutamyl-L-cysteinyl-glycine:spermidine ligase (ADP-forming) (EC 6.3.1.8, 6.3.1.9), encoded by zal:AZF00_15680.
- H2O + Glutathionylspermidine <-> GSH + Spermidine in the cytosol. gamma-L-Glutamyl-L-cysteinyl-glycine:spermidine amidase (EC 3.5.1.-, 3.5.1.78), encoded by zal:AZF00_15680.
- H2O + GSH <-> L-Glutamate + Cys-Gly in the cytosol. Glutathione Hydrolase (EC 2.3.2.2, 3.4.19.13), no gene assigned.

Genes: cgra:CGRAC_0923, cgra:CGRAC_1108, llm:llmg_2331, zal:AZF00_15680

Subsystem: Glutathione metabolism